coenzyme A biosynthesis I (prokaryotic) in an organism or community that the file does not name
Subsystem of filtered-Reactions.tbl (DriesClose/Validation-PaRMMoSaHN), a genome-scale metabolic model of an organism or community that the file does not name. It holds 3 reactions and 1 gene.

1. (R)-4'-Phosphopantothenate:L-cysteine ligase, EC 6.3.2.5
   CTP + L-Cysteine + 4-phosphopantothenate → PPi + 2 H+ + CMP + (R)-4'-Phosphopantothenoyl-L-cysteine  (cytosol)
   Genes: BCPNCO_08880

2. N-[(R)-4'-Phosphopantothenoyl]-L-cysteine carboxy-lyase, EC 4.1.1.36
   H+ + (R)-4'-Phosphopantothenoyl-L-cysteine → CO2 + Phosphopantetheine  (cytosol)
   Genes: BCPNCO_08880

3. (R)-4'-Phosphopantothenate:L-cysteine ligase, EC 6.3.2.5
   ATP + L-Cysteine + 4-phosphopantothenate → PPi + 2 H+ + AMP + (R)-4'-Phosphopantothenoyl-L-cysteine  (cytosol)
   Genes: BCPNCO_08880